One subsystem of SRR9206081.asm1 (Gibbons-Lab/2021_microbiome_course_data), a genome-scale metabolic model of an organism or community that the file does not name: 4 reactions and 4 genes.
The model file names no subsystems; reactions are grouped by the subsystem or pathway that their identifiers have in BiGG, VMH, KEGG or MetaCyc, so a group may be only a fragment of its pathway.

1. FMN reductase  NADPH dependent
   FMN C17H19N4O9P + H+ + Nicotinamide adenine dinucleotide phosphate - reduced -> Flavin mononucleotide reduced C17H21N4O9P + Nicotinamide adenine dinucleotide phosphate  (cytosol)
   Genes: k141_87_86

2. Menaquinol oxidase  71 protons
   2 H+ [cytosol] + Menaquinol 7 [cytosol] + 0.5 O2 [cytosol] -> H2O [cytosol] + 2 H+ [extracellular space] + Menaquinone 7 [cytosol]
   Genes: k141_49_123

3. NADH dehydrogenase  Menaquinone 7  no proton
   H+ + Menaquinone 7 + Nicotinamide adenine dinucleotide - reduced -> Menaquinol 7 + Nicotinamide adenine dinucleotide  (cytosol)
   Genes: k141_132_44

4. Nitrate reductase
   2 H+ [cytosol] + Menaquinol 7 [cytosol] + Nitrate [cytosol] -> H2O [cytosol] + 2 H+ [extracellular space] + Menaquinone 7 [cytosol] + Nitrite [cytosol]
   Genes: k141_108_7

Genes: k141_49_123, k141_87_86, k141_132_44, k141_108_7

Subsystem: Membrane bioenergetics